One subsystem of Gluconobacter_oxydans_621H_SEED_model (yw595/SEED), a genome-scale metabolic model of Gluconobacter oxydans 621H: 5 reactions and 7 genes.

reaction | equation | compartment | EC | gene rule | PMID
Acetaldehyde:NAD+ oxidoreductase | H2O + NAD + Acetaldehyde -> NADH + Acetate + 2 H+ | cytosol | 1.2.1.5 | peg.2309 | -
acetyl-CoA:enzyme N6-(dihydrolipoyl)lysine S-acetyltransferase | Acetyl-CoA + Dihydrolipoamide <-> CoA + S-Acetyldihydrolipoamide | cytosol | 2.3.1.12 | peg.2225 | -
2-(alpha-Hydroxyethyl)thiamine diphosphate:lipoamide | Lipoamide + 2-Hydroxyethyl-ThPP <-> TPP + S-Acetyldihydrolipoamide | cytosol | 1.2.4.1 | peg.2223 and peg.2224 | -
pyruvate:thiamin diphosphate acetaldehydetransferase | Pyruvate + TPP + H+ -> CO2 + 2-Hydroxyethyl-ThPP | cytosol | 1.2.4.1 | (peg.1051) or (peg.1057 and peg.1058) or (peg.2223 and peg.2224) | -
rxn00544 | TPP + Acetaldehyde <-> 2-Hydroxyethyl-ThPP | cytosol | 4.1.1.1 | peg.1051 | -

Subsystem: Pyruvate metabolism II: acetyl-CoA, acetogenesis from pyruvate